Estrogen metabolism in Homo sapiens (part 4 of 4)
Subsystem of ecModel_batch (SysBioChalmers/EnzymeConstrained_humanModels), a genome-scale metabolic model of Homo sapiens. It holds 790 reactions and 28 genes.

- 2.0276e-07 prot_P09211 [extracellular] + pmet_HMR_2074_REV [endoplasmic reticulum] -> 2-hydroxyestrone-4-S-glutathione [endoplasmic reticulum]. (reversible) (No3), encoded by GSTP1.
- 2.0276e-07 prot_Q99735 [extracellular] + pmet_HMR_2074_REV [endoplasmic reticulum] -> 2-hydroxyestrone-4-S-glutathione [endoplasmic reticulum]. (reversible) (No4), encoded by MGST2.
- 2.0276e-07 prot_O43708 [extracellular] + pmet_HMR_2074_REV [endoplasmic reticulum] -> 2-hydroxyestrone-4-S-glutathione [endoplasmic reticulum]. (reversible) (No5), encoded by GSTZ1.
- 2.0276e-07 prot_P0CG30 [extracellular] + pmet_HMR_2074_REV [endoplasmic reticulum] -> 2-hydroxyestrone-4-S-glutathione [endoplasmic reticulum]. (reversible) (No6), encoded by GSTT2B.
- 2.0276e-07 prot_P21266 [extracellular] + pmet_HMR_2074_REV [endoplasmic reticulum] -> 2-hydroxyestrone-4-S-glutathione [endoplasmic reticulum]. (reversible) (No7), encoded by GSTM3.
- 2.0276e-07 prot_O14880 [extracellular] + pmet_HMR_2074_REV [endoplasmic reticulum] -> 2-hydroxyestrone-4-S-glutathione [endoplasmic reticulum]. (reversible) (No8), encoded by MGST3.
- 2.0276e-07 prot_P78417 [extracellular] + pmet_HMR_2074_REV [endoplasmic reticulum] -> 2-hydroxyestrone-4-S-glutathione [endoplasmic reticulum]. (reversible) (No9), encoded by GSTO1.
- 2.0276e-07 prot_Q03013 [extracellular] + pmet_HMR_2074_REV [endoplasmic reticulum] -> 2-hydroxyestrone-4-S-glutathione [endoplasmic reticulum]. (reversible) (No10), encoded by GSTM4.
- 2.0276e-07 prot_O15217 [extracellular] + pmet_HMR_2074_REV [endoplasmic reticulum] -> 2-hydroxyestrone-4-S-glutathione [endoplasmic reticulum]. (reversible) (No11), encoded by GSTA4.
- 2.0276e-07 prot_Q9Y2Q3 [extracellular] + pmet_HMR_2074_REV [endoplasmic reticulum] -> 2-hydroxyestrone-4-S-glutathione [endoplasmic reticulum]. (reversible) (No12), encoded by GSTK1.
- 2.0276e-07 prot_P28161 [extracellular] + pmet_HMR_2074_REV [endoplasmic reticulum] -> 2-hydroxyestrone-4-S-glutathione [endoplasmic reticulum]. (reversible) (No13), encoded by GSTM2.
- 2.8935e-08 prot_Q9H4Y5 [extracellular] + pmet_HMR_2070 [endoplasmic reticulum] -> estrone-2,3-quinone [endoplasmic reticulum] + GSH [endoplasmic reticulum]. (No2), encoded by GSTO2.
- 2.8935e-08 prot_P09211 [extracellular] + pmet_HMR_2070 [endoplasmic reticulum] -> estrone-2,3-quinone [endoplasmic reticulum] + GSH [endoplasmic reticulum]. (No3), encoded by GSTP1.
- 2.8935e-08 prot_Q99735 [extracellular] + pmet_HMR_2070 [endoplasmic reticulum] -> estrone-2,3-quinone [endoplasmic reticulum] + GSH [endoplasmic reticulum]. (No4), encoded by MGST2.
- 2.8935e-08 prot_O43708 [extracellular] + pmet_HMR_2070 [endoplasmic reticulum] -> estrone-2,3-quinone [endoplasmic reticulum] + GSH [endoplasmic reticulum]. (No5), encoded by GSTZ1.
- 2.8935e-08 prot_P0CG30 [extracellular] + pmet_HMR_2070 [endoplasmic reticulum] -> estrone-2,3-quinone [endoplasmic reticulum] + GSH [endoplasmic reticulum]. (No6), encoded by GSTT2B.
- 2.8935e-08 prot_P21266 [extracellular] + pmet_HMR_2070 [endoplasmic reticulum] -> estrone-2,3-quinone [endoplasmic reticulum] + GSH [endoplasmic reticulum]. (No7), encoded by GSTM3.
- 2.8935e-08 prot_O14880 [extracellular] + pmet_HMR_2070 [endoplasmic reticulum] -> estrone-2,3-quinone [endoplasmic reticulum] + GSH [endoplasmic reticulum]. (No8), encoded by MGST3.
- 2.8935e-08 prot_P78417 [extracellular] + pmet_HMR_2070 [endoplasmic reticulum] -> estrone-2,3-quinone [endoplasmic reticulum] + GSH [endoplasmic reticulum]. (No9), encoded by GSTO1.
- 2.8935e-08 prot_Q03013 [extracellular] + pmet_HMR_2070 [endoplasmic reticulum] -> estrone-2,3-quinone [endoplasmic reticulum] + GSH [endoplasmic reticulum]. (No10), encoded by GSTM4.
- 2.8935e-08 prot_O15217 [extracellular] + pmet_HMR_2070 [endoplasmic reticulum] -> estrone-2,3-quinone [endoplasmic reticulum] + GSH [endoplasmic reticulum]. (No11), encoded by GSTA4.
- 2.8935e-08 prot_Q9Y2Q3 [extracellular] + pmet_HMR_2070 [endoplasmic reticulum] -> estrone-2,3-quinone [endoplasmic reticulum] + GSH [endoplasmic reticulum]. (No12), encoded by GSTK1.
- 2.8935e-08 prot_P28161 [extracellular] + pmet_HMR_2070 [endoplasmic reticulum] -> estrone-2,3-quinone [endoplasmic reticulum] + GSH [endoplasmic reticulum]. (No13), encoded by GSTM2.
- 2-hydroxyestrone-1-S-glutathione -> pmet_HMR_2071 in the peroxisome. (arm), encoded by MGST1 or GSTO2 or GSTP1 or MGST2 or GSTZ1 or GSTT2B or GSTM3 or MGST3 or GSTO1 or GSTM4 or GSTA4 or GSTK1 or GSTM2.
- 2.8935e-08 prot_P10620 [extracellular] + pmet_HMR_2071 [peroxisome] -> estrone-2,3-quinone [peroxisome] + GSH [peroxisome]. (No1), encoded by MGST1.
- estrone-2,3-quinone + GSH -> pmet_HMR_2071_REV in the peroxisome. (reversible) (arm), encoded by MGST1 or GSTO2 or GSTP1 or MGST2 or GSTZ1 or GSTT2B or GSTM3 or MGST3 or GSTO1 or GSTM4 or GSTA4 or GSTK1 or GSTM2.
- 2.0276e-07 prot_P10620 [extracellular] + pmet_HMR_2071_REV [peroxisome] -> 2-hydroxyestrone-1-S-glutathione [peroxisome]. (reversible) (No1), encoded by MGST1.
- 2.0276e-07 prot_Q9H4Y5 [extracellular] + pmet_HMR_2071_REV [peroxisome] -> 2-hydroxyestrone-1-S-glutathione [peroxisome]. (reversible) (No2), encoded by GSTO2.
- 2.0276e-07 prot_P09211 [extracellular] + pmet_HMR_2071_REV [peroxisome] -> 2-hydroxyestrone-1-S-glutathione [peroxisome]. (reversible) (No3), encoded by GSTP1.
- 2.0276e-07 prot_Q99735 [extracellular] + pmet_HMR_2071_REV [peroxisome] -> 2-hydroxyestrone-1-S-glutathione [peroxisome]. (reversible) (No4), encoded by MGST2.
- 2.0276e-07 prot_O43708 [extracellular] + pmet_HMR_2071_REV [peroxisome] -> 2-hydroxyestrone-1-S-glutathione [peroxisome]. (reversible) (No5), encoded by GSTZ1.
- 2.0276e-07 prot_P0CG30 [extracellular] + pmet_HMR_2071_REV [peroxisome] -> 2-hydroxyestrone-1-S-glutathione [peroxisome]. (reversible) (No6), encoded by GSTT2B.
- 2.0276e-07 prot_P21266 [extracellular] + pmet_HMR_2071_REV [peroxisome] -> 2-hydroxyestrone-1-S-glutathione [peroxisome]. (reversible) (No7), encoded by GSTM3.
- 2.0276e-07 prot_O14880 [extracellular] + pmet_HMR_2071_REV [peroxisome] -> 2-hydroxyestrone-1-S-glutathione [peroxisome]. (reversible) (No8), encoded by MGST3.
- 2.0276e-07 prot_P78417 [extracellular] + pmet_HMR_2071_REV [peroxisome] -> 2-hydroxyestrone-1-S-glutathione [peroxisome]. (reversible) (No9), encoded by GSTO1.
- 2.0276e-07 prot_Q03013 [extracellular] + pmet_HMR_2071_REV [peroxisome] -> 2-hydroxyestrone-1-S-glutathione [peroxisome]. (reversible) (No10), encoded by GSTM4.
- 2.0276e-07 prot_O15217 [extracellular] + pmet_HMR_2071_REV [peroxisome] -> 2-hydroxyestrone-1-S-glutathione [peroxisome]. (reversible) (No11), encoded by GSTA4.
- 2.0276e-07 prot_Q9Y2Q3 [extracellular] + pmet_HMR_2071_REV [peroxisome] -> 2-hydroxyestrone-1-S-glutathione [peroxisome]. (reversible) (No12), encoded by GSTK1.
- 2.0276e-07 prot_P28161 [extracellular] + pmet_HMR_2071_REV [peroxisome] -> 2-hydroxyestrone-1-S-glutathione [peroxisome]. (reversible) (No13), encoded by GSTM2.
- estrone-2,3-quinone + GSH -> pmet_HMR_2075_REV in the peroxisome. (reversible) (arm), encoded by MGST1 or GSTO2 or GSTP1 or MGST2 or GSTZ1 or GSTT2B or GSTM3 or MGST3 or GSTO1 or GSTM4 or GSTA4 or GSTK1 or GSTM2.
- 2.0276e-07 prot_P10620 [extracellular] + pmet_HMR_2075_REV [peroxisome] -> 2-hydroxyestrone-4-S-glutathione [peroxisome]. (reversible) (No1), encoded by MGST1.
- 2-hydroxyestrone-4-S-glutathione -> pmet_HMR_2075 in the peroxisome. (arm), encoded by MGST1 or GSTO2 or GSTP1 or MGST2 or GSTZ1 or GSTT2B or GSTM3 or MGST3 or GSTO1 or GSTM4 or GSTA4 or GSTK1 or GSTM2.
- 2.8935e-08 prot_P10620 [extracellular] + pmet_HMR_2075 [peroxisome] -> estrone-2,3-quinone [peroxisome] + GSH [peroxisome]. (No1), encoded by MGST1.
- 17beta-estradiol-3,4-quinone + GSH -> pmet_HMR_2098 in the peroxisome. (arm), encoded by MGST1 or GSTO2 or GSTP1 or MGST2 or GSTZ1 or GSTT2B or GSTM3 or MGST3 or GSTO1 or GSTM4 or GSTA4 or GSTK1 or GSTM2.
- 2.0276e-07 prot_P10620 [extracellular] + pmet_HMR_2098 [peroxisome] -> 4-hydroxy-17beta-estradiol-2-S-glutathione [peroxisome]. (No1), encoded by MGST1.
- 4-hydroxy-17beta-estradiol-2-S-glutathione -> pmet_HMR_2098_REV in the peroxisome. (reversible) (arm), encoded by MGST1 or GSTO2 or GSTP1 or MGST2 or GSTZ1 or GSTT2B or GSTM3 or MGST3 or GSTO1 or GSTM4 or GSTA4 or GSTK1 or GSTM2.
- 2.8935e-08 prot_P10620 [extracellular] + pmet_HMR_2098_REV [peroxisome] -> 17beta-estradiol-3,4-quinone [peroxisome] + GSH [peroxisome]. (reversible) (No1), encoded by MGST1.
- 17beta-estradiol-2,3-quinone + GSH -> pmet_HMR_2109 in the peroxisome. (arm), encoded by MGST1 or GSTO2 or GSTP1 or MGST2 or GSTZ1 or GSTT2B or GSTM3 or MGST3 or GSTO1 or GSTM4 or GSTA4 or GSTK1 or GSTM2.
- 2.0276e-07 prot_P10620 [extracellular] + pmet_HMR_2109 [peroxisome] -> 2-hydroxy-17beta-estradiol-4-S-glutathione [peroxisome]. (No1), encoded by MGST1.
- 2-hydroxy-17beta-estradiol-4-S-glutathione -> pmet_HMR_2109_REV in the peroxisome. (reversible) (arm), encoded by MGST1 or GSTO2 or GSTP1 or MGST2 or GSTZ1 or GSTT2B or GSTM3 or MGST3 or GSTO1 or GSTM4 or GSTA4 or GSTK1 or GSTM2.
- 2.8935e-08 prot_P10620 [extracellular] + pmet_HMR_2109_REV [peroxisome] -> 17beta-estradiol-2,3-quinone [peroxisome] + GSH [peroxisome]. (reversible) (No1), encoded by MGST1.
- 17beta-estradiol-2,3-quinone + GSH -> pmet_HMR_2113 in the peroxisome. (arm), encoded by MGST1 or GSTO2 or GSTP1 or MGST2 or GSTZ1 or GSTT2B or GSTM3 or MGST3 or GSTO1 or GSTM4 or GSTA4 or GSTK1 or GSTM2.
- 2.0276e-07 prot_P10620 [extracellular] + pmet_HMR_2113 [peroxisome] -> 2-hydroxy-17beta-estradiol-1-S-glutathione [peroxisome]. (No1), encoded by MGST1.
- 2-hydroxy-17beta-estradiol-1-S-glutathione -> pmet_HMR_2113_REV in the peroxisome. (reversible) (arm), encoded by MGST1 or GSTO2 or GSTP1 or MGST2 or GSTZ1 or GSTT2B or GSTM3 or MGST3 or GSTO1 or GSTM4 or GSTA4 or GSTK1 or GSTM2.
- 2.8935e-08 prot_P10620 [extracellular] + pmet_HMR_2113_REV [peroxisome] -> 17beta-estradiol-2,3-quinone [peroxisome] + GSH [peroxisome]. (reversible) (No1), encoded by MGST1.
- estrone-3,4-quinone + GSH -> pmet_HMR_2086_REV in the peroxisome. (reversible) (arm), encoded by MGST1 or GSTO2 or GSTP1 or MGST2 or GSTZ1 or GSTT2B or GSTM3 or MGST3 or GSTO1 or GSTM4 or GSTA4 or GSTK1 or GSTM2.
- 2.0276e-07 prot_P10620 [extracellular] + pmet_HMR_2086_REV [peroxisome] -> 4-hydroxyestrone-2-S-glutathione [peroxisome]. (reversible) (No1), encoded by MGST1.
- 4-hydroxyestrone-2-S-glutathione -> pmet_HMR_2086 in the peroxisome. (arm), encoded by MGST1 or GSTO2 or GSTP1 or MGST2 or GSTZ1 or GSTT2B or GSTM3 or MGST3 or GSTO1 or GSTM4 or GSTA4 or GSTK1 or GSTM2.
- 2.8935e-08 prot_P10620 [extracellular] + pmet_HMR_2086 [peroxisome] -> estrone-3,4-quinone [peroxisome] + GSH [peroxisome]. (No1), encoded by MGST1.
- 2.8935e-08 prot_Q9H4Y5 [extracellular] + pmet_HMR_2086 [peroxisome] -> estrone-3,4-quinone [peroxisome] + GSH [peroxisome]. (No2), encoded by GSTO2.
- 2.8935e-08 prot_P09211 [extracellular] + pmet_HMR_2086 [peroxisome] -> estrone-3,4-quinone [peroxisome] + GSH [peroxisome]. (No3), encoded by GSTP1.
- 2.8935e-08 prot_Q99735 [extracellular] + pmet_HMR_2086 [peroxisome] -> estrone-3,4-quinone [peroxisome] + GSH [peroxisome]. (No4), encoded by MGST2.
- 2.8935e-08 prot_O43708 [extracellular] + pmet_HMR_2086 [peroxisome] -> estrone-3,4-quinone [peroxisome] + GSH [peroxisome]. (No5), encoded by GSTZ1.
- 2.8935e-08 prot_P0CG30 [extracellular] + pmet_HMR_2086 [peroxisome] -> estrone-3,4-quinone [peroxisome] + GSH [peroxisome]. (No6), encoded by GSTT2B.
- 2.8935e-08 prot_P21266 [extracellular] + pmet_HMR_2086 [peroxisome] -> estrone-3,4-quinone [peroxisome] + GSH [peroxisome]. (No7), encoded by GSTM3.
- 2.8935e-08 prot_O14880 [extracellular] + pmet_HMR_2086 [peroxisome] -> estrone-3,4-quinone [peroxisome] + GSH [peroxisome]. (No8), encoded by MGST3.
- 2.8935e-08 prot_P78417 [extracellular] + pmet_HMR_2086 [peroxisome] -> estrone-3,4-quinone [peroxisome] + GSH [peroxisome]. (No9), encoded by GSTO1.
- 2.8935e-08 prot_Q03013 [extracellular] + pmet_HMR_2086 [peroxisome] -> estrone-3,4-quinone [peroxisome] + GSH [peroxisome]. (No10), encoded by GSTM4.
- 2.8935e-08 prot_O15217 [extracellular] + pmet_HMR_2086 [peroxisome] -> estrone-3,4-quinone [peroxisome] + GSH [peroxisome]. (No11), encoded by GSTA4.
- 2.8935e-08 prot_Q9Y2Q3 [extracellular] + pmet_HMR_2086 [peroxisome] -> estrone-3,4-quinone [peroxisome] + GSH [peroxisome]. (No12), encoded by GSTK1.
- 2.8935e-08 prot_P28161 [extracellular] + pmet_HMR_2086 [peroxisome] -> estrone-3,4-quinone [peroxisome] + GSH [peroxisome]. (No13), encoded by GSTM2.
- 2.0276e-07 prot_Q9H4Y5 [extracellular] + pmet_HMR_2086_REV [peroxisome] -> 4-hydroxyestrone-2-S-glutathione [peroxisome]. (reversible) (No2), encoded by GSTO2.
- 2.0276e-07 prot_P09211 [extracellular] + pmet_HMR_2086_REV [peroxisome] -> 4-hydroxyestrone-2-S-glutathione [peroxisome]. (reversible) (No3), encoded by GSTP1.
- 2.0276e-07 prot_Q99735 [extracellular] + pmet_HMR_2086_REV [peroxisome] -> 4-hydroxyestrone-2-S-glutathione [peroxisome]. (reversible) (No4), encoded by MGST2.
- 2.0276e-07 prot_O43708 [extracellular] + pmet_HMR_2086_REV [peroxisome] -> 4-hydroxyestrone-2-S-glutathione [peroxisome]. (reversible) (No5), encoded by GSTZ1.
- 2.0276e-07 prot_P0CG30 [extracellular] + pmet_HMR_2086_REV [peroxisome] -> 4-hydroxyestrone-2-S-glutathione [peroxisome]. (reversible) (No6), encoded by GSTT2B.
- 2.0276e-07 prot_P21266 [extracellular] + pmet_HMR_2086_REV [peroxisome] -> 4-hydroxyestrone-2-S-glutathione [peroxisome]. (reversible) (No7), encoded by GSTM3.
- 2.0276e-07 prot_O14880 [extracellular] + pmet_HMR_2086_REV [peroxisome] -> 4-hydroxyestrone-2-S-glutathione [peroxisome]. (reversible) (No8), encoded by MGST3.
- 2.0276e-07 prot_P78417 [extracellular] + pmet_HMR_2086_REV [peroxisome] -> 4-hydroxyestrone-2-S-glutathione [peroxisome]. (reversible) (No9), encoded by GSTO1.
- 2.0276e-07 prot_Q03013 [extracellular] + pmet_HMR_2086_REV [peroxisome] -> 4-hydroxyestrone-2-S-glutathione [peroxisome]. (reversible) (No10), encoded by GSTM4.
- 2.0276e-07 prot_O15217 [extracellular] + pmet_HMR_2086_REV [peroxisome] -> 4-hydroxyestrone-2-S-glutathione [peroxisome]. (reversible) (No11), encoded by GSTA4.
- 2.0276e-07 prot_Q9Y2Q3 [extracellular] + pmet_HMR_2086_REV [peroxisome] -> 4-hydroxyestrone-2-S-glutathione [peroxisome]. (reversible) (No12), encoded by GSTK1.
- 2.0276e-07 prot_P28161 [extracellular] + pmet_HMR_2086_REV [peroxisome] -> 4-hydroxyestrone-2-S-glutathione [peroxisome]. (reversible) (No13), encoded by GSTM2.
- 2.8935e-08 prot_Q9H4Y5 [extracellular] + pmet_HMR_2113_REV [peroxisome] -> 17beta-estradiol-2,3-quinone [peroxisome] + GSH [peroxisome]. (reversible) (No2), encoded by GSTO2.
- 2.8935e-08 prot_P09211 [extracellular] + pmet_HMR_2113_REV [peroxisome] -> 17beta-estradiol-2,3-quinone [peroxisome] + GSH [peroxisome]. (reversible) (No3), encoded by GSTP1.
- 2.8935e-08 prot_Q99735 [extracellular] + pmet_HMR_2113_REV [peroxisome] -> 17beta-estradiol-2,3-quinone [peroxisome] + GSH [peroxisome]. (reversible) (No4), encoded by MGST2.
- 2.8935e-08 prot_O43708 [extracellular] + pmet_HMR_2113_REV [peroxisome] -> 17beta-estradiol-2,3-quinone [peroxisome] + GSH [peroxisome]. (reversible) (No5), encoded by GSTZ1.
- 2.8935e-08 prot_P0CG30 [extracellular] + pmet_HMR_2113_REV [peroxisome] -> 17beta-estradiol-2,3-quinone [peroxisome] + GSH [peroxisome]. (reversible) (No6), encoded by GSTT2B.
- 2.8935e-08 prot_P21266 [extracellular] + pmet_HMR_2113_REV [peroxisome] -> 17beta-estradiol-2,3-quinone [peroxisome] + GSH [peroxisome]. (reversible) (No7), encoded by GSTM3.
- 2.8935e-08 prot_O14880 [extracellular] + pmet_HMR_2113_REV [peroxisome] -> 17beta-estradiol-2,3-quinone [peroxisome] + GSH [peroxisome]. (reversible) (No8), encoded by MGST3.
- 2.8935e-08 prot_P78417 [extracellular] + pmet_HMR_2113_REV [peroxisome] -> 17beta-estradiol-2,3-quinone [peroxisome] + GSH [peroxisome]. (reversible) (No9), encoded by GSTO1.
- 2.8935e-08 prot_Q03013 [extracellular] + pmet_HMR_2113_REV [peroxisome] -> 17beta-estradiol-2,3-quinone [peroxisome] + GSH [peroxisome]. (reversible) (No10), encoded by GSTM4.
- 2.8935e-08 prot_O15217 [extracellular] + pmet_HMR_2113_REV [peroxisome] -> 17beta-estradiol-2,3-quinone [peroxisome] + GSH [peroxisome]. (reversible) (No11), encoded by GSTA4.
- 2.8935e-08 prot_Q9Y2Q3 [extracellular] + pmet_HMR_2113_REV [peroxisome] -> 17beta-estradiol-2,3-quinone [peroxisome] + GSH [peroxisome]. (reversible) (No12), encoded by GSTK1.
- 2.8935e-08 prot_P28161 [extracellular] + pmet_HMR_2113_REV [peroxisome] -> 17beta-estradiol-2,3-quinone [peroxisome] + GSH [peroxisome]. (reversible) (No13), encoded by GSTM2.
- 2.0276e-07 prot_Q9H4Y5 [extracellular] + pmet_HMR_2113 [peroxisome] -> 2-hydroxy-17beta-estradiol-1-S-glutathione [peroxisome]. (No2), encoded by GSTO2.
- 2.0276e-07 prot_P09211 [extracellular] + pmet_HMR_2113 [peroxisome] -> 2-hydroxy-17beta-estradiol-1-S-glutathione [peroxisome]. (No3), encoded by GSTP1.
- 2.0276e-07 prot_Q99735 [extracellular] + pmet_HMR_2113 [peroxisome] -> 2-hydroxy-17beta-estradiol-1-S-glutathione [peroxisome]. (No4), encoded by MGST2.
- 2.0276e-07 prot_O43708 [extracellular] + pmet_HMR_2113 [peroxisome] -> 2-hydroxy-17beta-estradiol-1-S-glutathione [peroxisome]. (No5), encoded by GSTZ1.
- 2.0276e-07 prot_P0CG30 [extracellular] + pmet_HMR_2113 [peroxisome] -> 2-hydroxy-17beta-estradiol-1-S-glutathione [peroxisome]. (No6), encoded by GSTT2B.
- 2.0276e-07 prot_P21266 [extracellular] + pmet_HMR_2113 [peroxisome] -> 2-hydroxy-17beta-estradiol-1-S-glutathione [peroxisome]. (No7), encoded by GSTM3.
- 2.0276e-07 prot_O14880 [extracellular] + pmet_HMR_2113 [peroxisome] -> 2-hydroxy-17beta-estradiol-1-S-glutathione [peroxisome]. (No8), encoded by MGST3.
- 2.0276e-07 prot_P78417 [extracellular] + pmet_HMR_2113 [peroxisome] -> 2-hydroxy-17beta-estradiol-1-S-glutathione [peroxisome]. (No9), encoded by GSTO1.
- 2.0276e-07 prot_Q03013 [extracellular] + pmet_HMR_2113 [peroxisome] -> 2-hydroxy-17beta-estradiol-1-S-glutathione [peroxisome]. (No10), encoded by GSTM4.
- 2.0276e-07 prot_O15217 [extracellular] + pmet_HMR_2113 [peroxisome] -> 2-hydroxy-17beta-estradiol-1-S-glutathione [peroxisome]. (No11), encoded by GSTA4.
- 2.0276e-07 prot_Q9Y2Q3 [extracellular] + pmet_HMR_2113 [peroxisome] -> 2-hydroxy-17beta-estradiol-1-S-glutathione [peroxisome]. (No12), encoded by GSTK1.
- 2.0276e-07 prot_P28161 [extracellular] + pmet_HMR_2113 [peroxisome] -> 2-hydroxy-17beta-estradiol-1-S-glutathione [peroxisome]. (No13), encoded by GSTM2.
- 2.8935e-08 prot_Q9H4Y5 [extracellular] + pmet_HMR_2109_REV [peroxisome] -> 17beta-estradiol-2,3-quinone [peroxisome] + GSH [peroxisome]. (reversible) (No2), encoded by GSTO2.
- 2.8935e-08 prot_P09211 [extracellular] + pmet_HMR_2109_REV [peroxisome] -> 17beta-estradiol-2,3-quinone [peroxisome] + GSH [peroxisome]. (reversible) (No3), encoded by GSTP1.
- 2.8935e-08 prot_Q99735 [extracellular] + pmet_HMR_2109_REV [peroxisome] -> 17beta-estradiol-2,3-quinone [peroxisome] + GSH [peroxisome]. (reversible) (No4), encoded by MGST2.
- 2.8935e-08 prot_O43708 [extracellular] + pmet_HMR_2109_REV [peroxisome] -> 17beta-estradiol-2,3-quinone [peroxisome] + GSH [peroxisome]. (reversible) (No5), encoded by GSTZ1.
- 2.8935e-08 prot_P0CG30 [extracellular] + pmet_HMR_2109_REV [peroxisome] -> 17beta-estradiol-2,3-quinone [peroxisome] + GSH [peroxisome]. (reversible) (No6), encoded by GSTT2B.
- 2.8935e-08 prot_P21266 [extracellular] + pmet_HMR_2109_REV [peroxisome] -> 17beta-estradiol-2,3-quinone [peroxisome] + GSH [peroxisome]. (reversible) (No7), encoded by GSTM3.
- 2.8935e-08 prot_O14880 [extracellular] + pmet_HMR_2109_REV [peroxisome] -> 17beta-estradiol-2,3-quinone [peroxisome] + GSH [peroxisome]. (reversible) (No8), encoded by MGST3.
- 2.8935e-08 prot_P78417 [extracellular] + pmet_HMR_2109_REV [peroxisome] -> 17beta-estradiol-2,3-quinone [peroxisome] + GSH [peroxisome]. (reversible) (No9), encoded by GSTO1.
- 2.8935e-08 prot_Q03013 [extracellular] + pmet_HMR_2109_REV [peroxisome] -> 17beta-estradiol-2,3-quinone [peroxisome] + GSH [peroxisome]. (reversible) (No10), encoded by GSTM4.
- 2.8935e-08 prot_O15217 [extracellular] + pmet_HMR_2109_REV [peroxisome] -> 17beta-estradiol-2,3-quinone [peroxisome] + GSH [peroxisome]. (reversible) (No11), encoded by GSTA4.
- 2.8935e-08 prot_Q9Y2Q3 [extracellular] + pmet_HMR_2109_REV [peroxisome] -> 17beta-estradiol-2,3-quinone [peroxisome] + GSH [peroxisome]. (reversible) (No12), encoded by GSTK1.
- 2.8935e-08 prot_P28161 [extracellular] + pmet_HMR_2109_REV [peroxisome] -> 17beta-estradiol-2,3-quinone [peroxisome] + GSH [peroxisome]. (reversible) (No13), encoded by GSTM2.
- 2.0276e-07 prot_Q9H4Y5 [extracellular] + pmet_HMR_2109 [peroxisome] -> 2-hydroxy-17beta-estradiol-4-S-glutathione [peroxisome]. (No2), encoded by GSTO2.
- 2.0276e-07 prot_P09211 [extracellular] + pmet_HMR_2109 [peroxisome] -> 2-hydroxy-17beta-estradiol-4-S-glutathione [peroxisome]. (No3), encoded by GSTP1.
- 2.0276e-07 prot_Q99735 [extracellular] + pmet_HMR_2109 [peroxisome] -> 2-hydroxy-17beta-estradiol-4-S-glutathione [peroxisome]. (No4), encoded by MGST2.
- 2.0276e-07 prot_O43708 [extracellular] + pmet_HMR_2109 [peroxisome] -> 2-hydroxy-17beta-estradiol-4-S-glutathione [peroxisome]. (No5), encoded by GSTZ1.
- 2.0276e-07 prot_P0CG30 [extracellular] + pmet_HMR_2109 [peroxisome] -> 2-hydroxy-17beta-estradiol-4-S-glutathione [peroxisome]. (No6), encoded by GSTT2B.
- 2.0276e-07 prot_P21266 [extracellular] + pmet_HMR_2109 [peroxisome] -> 2-hydroxy-17beta-estradiol-4-S-glutathione [peroxisome]. (No7), encoded by GSTM3.
- 2.0276e-07 prot_O14880 [extracellular] + pmet_HMR_2109 [peroxisome] -> 2-hydroxy-17beta-estradiol-4-S-glutathione [peroxisome]. (No8), encoded by MGST3.
- 2.0276e-07 prot_P78417 [extracellular] + pmet_HMR_2109 [peroxisome] -> 2-hydroxy-17beta-estradiol-4-S-glutathione [peroxisome]. (No9), encoded by GSTO1.
- 2.0276e-07 prot_Q03013 [extracellular] + pmet_HMR_2109 [peroxisome] -> 2-hydroxy-17beta-estradiol-4-S-glutathione [peroxisome]. (No10), encoded by GSTM4.
- 2.0276e-07 prot_O15217 [extracellular] + pmet_HMR_2109 [peroxisome] -> 2-hydroxy-17beta-estradiol-4-S-glutathione [peroxisome]. (No11), encoded by GSTA4.
- 2.0276e-07 prot_Q9Y2Q3 [extracellular] + pmet_HMR_2109 [peroxisome] -> 2-hydroxy-17beta-estradiol-4-S-glutathione [peroxisome]. (No12), encoded by GSTK1.
- 2.0276e-07 prot_P28161 [extracellular] + pmet_HMR_2109 [peroxisome] -> 2-hydroxy-17beta-estradiol-4-S-glutathione [peroxisome]. (No13), encoded by GSTM2.
- 2.8935e-08 prot_Q9H4Y5 [extracellular] + pmet_HMR_2098_REV [peroxisome] -> 17beta-estradiol-3,4-quinone [peroxisome] + GSH [peroxisome]. (reversible) (No2), encoded by GSTO2.
- 2.8935e-08 prot_P09211 [extracellular] + pmet_HMR_2098_REV [peroxisome] -> 17beta-estradiol-3,4-quinone [peroxisome] + GSH [peroxisome]. (reversible) (No3), encoded by GSTP1.
- 2.8935e-08 prot_Q99735 [extracellular] + pmet_HMR_2098_REV [peroxisome] -> 17beta-estradiol-3,4-quinone [peroxisome] + GSH [peroxisome]. (reversible) (No4), encoded by MGST2.
- 2.8935e-08 prot_O43708 [extracellular] + pmet_HMR_2098_REV [peroxisome] -> 17beta-estradiol-3,4-quinone [peroxisome] + GSH [peroxisome]. (reversible) (No5), encoded by GSTZ1.
- 2.8935e-08 prot_P0CG30 [extracellular] + pmet_HMR_2098_REV [peroxisome] -> 17beta-estradiol-3,4-quinone [peroxisome] + GSH [peroxisome]. (reversible) (No6), encoded by GSTT2B.
- 2.8935e-08 prot_P21266 [extracellular] + pmet_HMR_2098_REV [peroxisome] -> 17beta-estradiol-3,4-quinone [peroxisome] + GSH [peroxisome]. (reversible) (No7), encoded by GSTM3.
- 2.8935e-08 prot_O14880 [extracellular] + pmet_HMR_2098_REV [peroxisome] -> 17beta-estradiol-3,4-quinone [peroxisome] + GSH [peroxisome]. (reversible) (No8), encoded by MGST3.
- 2.8935e-08 prot_P78417 [extracellular] + pmet_HMR_2098_REV [peroxisome] -> 17beta-estradiol-3,4-quinone [peroxisome] + GSH [peroxisome]. (reversible) (No9), encoded by GSTO1.
- 2.8935e-08 prot_Q03013 [extracellular] + pmet_HMR_2098_REV [peroxisome] -> 17beta-estradiol-3,4-quinone [peroxisome] + GSH [peroxisome]. (reversible) (No10), encoded by GSTM4.
- 2.8935e-08 prot_O15217 [extracellular] + pmet_HMR_2098_REV [peroxisome] -> 17beta-estradiol-3,4-quinone [peroxisome] + GSH [peroxisome]. (reversible) (No11), encoded by GSTA4.
- 2.8935e-08 prot_Q9Y2Q3 [extracellular] + pmet_HMR_2098_REV [peroxisome] -> 17beta-estradiol-3,4-quinone [peroxisome] + GSH [peroxisome]. (reversible) (No12), encoded by GSTK1.
- 2.8935e-08 prot_P28161 [extracellular] + pmet_HMR_2098_REV [peroxisome] -> 17beta-estradiol-3,4-quinone [peroxisome] + GSH [peroxisome]. (reversible) (No13), encoded by GSTM2.
- 2.0276e-07 prot_Q9H4Y5 [extracellular] + pmet_HMR_2098 [peroxisome] -> 4-hydroxy-17beta-estradiol-2-S-glutathione [peroxisome]. (No2), encoded by GSTO2.
- 2.0276e-07 prot_P09211 [extracellular] + pmet_HMR_2098 [peroxisome] -> 4-hydroxy-17beta-estradiol-2-S-glutathione [peroxisome]. (No3), encoded by GSTP1.
- 2.0276e-07 prot_Q99735 [extracellular] + pmet_HMR_2098 [peroxisome] -> 4-hydroxy-17beta-estradiol-2-S-glutathione [peroxisome]. (No4), encoded by MGST2.
- 2.0276e-07 prot_O43708 [extracellular] + pmet_HMR_2098 [peroxisome] -> 4-hydroxy-17beta-estradiol-2-S-glutathione [peroxisome]. (No5), encoded by GSTZ1.
- 2.0276e-07 prot_P0CG30 [extracellular] + pmet_HMR_2098 [peroxisome] -> 4-hydroxy-17beta-estradiol-2-S-glutathione [peroxisome]. (No6), encoded by GSTT2B.
- 2.0276e-07 prot_P21266 [extracellular] + pmet_HMR_2098 [peroxisome] -> 4-hydroxy-17beta-estradiol-2-S-glutathione [peroxisome]. (No7), encoded by GSTM3.
- 2.0276e-07 prot_O14880 [extracellular] + pmet_HMR_2098 [peroxisome] -> 4-hydroxy-17beta-estradiol-2-S-glutathione [peroxisome]. (No8), encoded by MGST3.
- 2.0276e-07 prot_P78417 [extracellular] + pmet_HMR_2098 [peroxisome] -> 4-hydroxy-17beta-estradiol-2-S-glutathione [peroxisome]. (No9), encoded by GSTO1.
- 2.0276e-07 prot_Q03013 [extracellular] + pmet_HMR_2098 [peroxisome] -> 4-hydroxy-17beta-estradiol-2-S-glutathione [peroxisome]. (No10), encoded by GSTM4.
- 2.0276e-07 prot_O15217 [extracellular] + pmet_HMR_2098 [peroxisome] -> 4-hydroxy-17beta-estradiol-2-S-glutathione [peroxisome]. (No11), encoded by GSTA4.
- 2.0276e-07 prot_Q9Y2Q3 [extracellular] + pmet_HMR_2098 [peroxisome] -> 4-hydroxy-17beta-estradiol-2-S-glutathione [peroxisome]. (No12), encoded by GSTK1.
- 2.0276e-07 prot_P28161 [extracellular] + pmet_HMR_2098 [peroxisome] -> 4-hydroxy-17beta-estradiol-2-S-glutathione [peroxisome]. (No13), encoded by GSTM2.
- 2.8935e-08 prot_Q9H4Y5 [extracellular] + pmet_HMR_2075 [peroxisome] -> estrone-2,3-quinone [peroxisome] + GSH [peroxisome]. (No2), encoded by GSTO2.
- 2.8935e-08 prot_P09211 [extracellular] + pmet_HMR_2075 [peroxisome] -> estrone-2,3-quinone [peroxisome] + GSH [peroxisome]. (No3), encoded by GSTP1.
- 2.8935e-08 prot_Q99735 [extracellular] + pmet_HMR_2075 [peroxisome] -> estrone-2,3-quinone [peroxisome] + GSH [peroxisome]. (No4), encoded by MGST2.
- 2.8935e-08 prot_O43708 [extracellular] + pmet_HMR_2075 [peroxisome] -> estrone-2,3-quinone [peroxisome] + GSH [peroxisome]. (No5), encoded by GSTZ1.
- 2.8935e-08 prot_P0CG30 [extracellular] + pmet_HMR_2075 [peroxisome] -> estrone-2,3-quinone [peroxisome] + GSH [peroxisome]. (No6), encoded by GSTT2B.
- 2.8935e-08 prot_P21266 [extracellular] + pmet_HMR_2075 [peroxisome] -> estrone-2,3-quinone [peroxisome] + GSH [peroxisome]. (No7), encoded by GSTM3.
- 2.8935e-08 prot_O14880 [extracellular] + pmet_HMR_2075 [peroxisome] -> estrone-2,3-quinone [peroxisome] + GSH [peroxisome]. (No8), encoded by MGST3.
- 2.8935e-08 prot_P78417 [extracellular] + pmet_HMR_2075 [peroxisome] -> estrone-2,3-quinone [peroxisome] + GSH [peroxisome]. (No9), encoded by GSTO1.
- 2.8935e-08 prot_Q03013 [extracellular] + pmet_HMR_2075 [peroxisome] -> estrone-2,3-quinone [peroxisome] + GSH [peroxisome]. (No10), encoded by GSTM4.
- 2.8935e-08 prot_O15217 [extracellular] + pmet_HMR_2075 [peroxisome] -> estrone-2,3-quinone [peroxisome] + GSH [peroxisome]. (No11), encoded by GSTA4.
- 2.8935e-08 prot_Q9Y2Q3 [extracellular] + pmet_HMR_2075 [peroxisome] -> estrone-2,3-quinone [peroxisome] + GSH [peroxisome]. (No12), encoded by GSTK1.
- 2.8935e-08 prot_P28161 [extracellular] + pmet_HMR_2075 [peroxisome] -> estrone-2,3-quinone [peroxisome] + GSH [peroxisome]. (No13), encoded by GSTM2.
- 2.0276e-07 prot_Q9H4Y5 [extracellular] + pmet_HMR_2075_REV [peroxisome] -> 2-hydroxyestrone-4-S-glutathione [peroxisome]. (reversible) (No2), encoded by GSTO2.
- 2.0276e-07 prot_P09211 [extracellular] + pmet_HMR_2075_REV [peroxisome] -> 2-hydroxyestrone-4-S-glutathione [peroxisome]. (reversible) (No3), encoded by GSTP1.
- 2.0276e-07 prot_Q99735 [extracellular] + pmet_HMR_2075_REV [peroxisome] -> 2-hydroxyestrone-4-S-glutathione [peroxisome]. (reversible) (No4), encoded by MGST2.
- 2.0276e-07 prot_O43708 [extracellular] + pmet_HMR_2075_REV [peroxisome] -> 2-hydroxyestrone-4-S-glutathione [peroxisome]. (reversible) (No5), encoded by GSTZ1.
- 2.0276e-07 prot_P0CG30 [extracellular] + pmet_HMR_2075_REV [peroxisome] -> 2-hydroxyestrone-4-S-glutathione [peroxisome]. (reversible) (No6), encoded by GSTT2B.
- 2.0276e-07 prot_P21266 [extracellular] + pmet_HMR_2075_REV [peroxisome] -> 2-hydroxyestrone-4-S-glutathione [peroxisome]. (reversible) (No7), encoded by GSTM3.
- 2.0276e-07 prot_O14880 [extracellular] + pmet_HMR_2075_REV [peroxisome] -> 2-hydroxyestrone-4-S-glutathione [peroxisome]. (reversible) (No8), encoded by MGST3.
- 2.0276e-07 prot_P78417 [extracellular] + pmet_HMR_2075_REV [peroxisome] -> 2-hydroxyestrone-4-S-glutathione [peroxisome]. (reversible) (No9), encoded by GSTO1.
- 2.0276e-07 prot_Q03013 [extracellular] + pmet_HMR_2075_REV [peroxisome] -> 2-hydroxyestrone-4-S-glutathione [peroxisome]. (reversible) (No10), encoded by GSTM4.
- 2.0276e-07 prot_O15217 [extracellular] + pmet_HMR_2075_REV [peroxisome] -> 2-hydroxyestrone-4-S-glutathione [peroxisome]. (reversible) (No11), encoded by GSTA4.
- 2.0276e-07 prot_Q9Y2Q3 [extracellular] + pmet_HMR_2075_REV [peroxisome] -> 2-hydroxyestrone-4-S-glutathione [peroxisome]. (reversible) (No12), encoded by GSTK1.
- 2.0276e-07 prot_P28161 [extracellular] + pmet_HMR_2075_REV [peroxisome] -> 2-hydroxyestrone-4-S-glutathione [peroxisome]. (reversible) (No13), encoded by GSTM2.
- 2.8935e-08 prot_Q9H4Y5 [extracellular] + pmet_HMR_2071 [peroxisome] -> estrone-2,3-quinone [peroxisome] + GSH [peroxisome]. (No2), encoded by GSTO2.
- 2.8935e-08 prot_P09211 [extracellular] + pmet_HMR_2071 [peroxisome] -> estrone-2,3-quinone [peroxisome] + GSH [peroxisome]. (No3), encoded by GSTP1.
- 2.8935e-08 prot_Q99735 [extracellular] + pmet_HMR_2071 [peroxisome] -> estrone-2,3-quinone [peroxisome] + GSH [peroxisome]. (No4), encoded by MGST2.
- 2.8935e-08 prot_O43708 [extracellular] + pmet_HMR_2071 [peroxisome] -> estrone-2,3-quinone [peroxisome] + GSH [peroxisome]. (No5), encoded by GSTZ1.
- 2.8935e-08 prot_P0CG30 [extracellular] + pmet_HMR_2071 [peroxisome] -> estrone-2,3-quinone [peroxisome] + GSH [peroxisome]. (No6), encoded by GSTT2B.
- 2.8935e-08 prot_P21266 [extracellular] + pmet_HMR_2071 [peroxisome] -> estrone-2,3-quinone [peroxisome] + GSH [peroxisome]. (No7), encoded by GSTM3.
- 2.8935e-08 prot_O14880 [extracellular] + pmet_HMR_2071 [peroxisome] -> estrone-2,3-quinone [peroxisome] + GSH [peroxisome]. (No8), encoded by MGST3.
- 2.8935e-08 prot_P78417 [extracellular] + pmet_HMR_2071 [peroxisome] -> estrone-2,3-quinone [peroxisome] + GSH [peroxisome]. (No9), encoded by GSTO1.
- 2.8935e-08 prot_Q03013 [extracellular] + pmet_HMR_2071 [peroxisome] -> estrone-2,3-quinone [peroxisome] + GSH [peroxisome]. (No10), encoded by GSTM4.
- 2.8935e-08 prot_O15217 [extracellular] + pmet_HMR_2071 [peroxisome] -> estrone-2,3-quinone [peroxisome] + GSH [peroxisome]. (No11), encoded by GSTA4.
- 2.8935e-08 prot_Q9Y2Q3 [extracellular] + pmet_HMR_2071 [peroxisome] -> estrone-2,3-quinone [peroxisome] + GSH [peroxisome]. (No12), encoded by GSTK1.
- 2.8935e-08 prot_P28161 [extracellular] + pmet_HMR_2071 [peroxisome] -> estrone-2,3-quinone [peroxisome] + GSH [peroxisome]. (No13), encoded by GSTM2.
- 4-hydroxyestrone [endoplasmic reticulum] + H+ [endoplasmic reticulum] + H2O2 [endoplasmic reticulum] + 2.9026e-07 prot_P30041 [extracellular] -> estrone-3,4-semiquinone [endoplasmic reticulum] + 2 H2O [endoplasmic reticulum]. (No1), encoded by PRDX6.
- estrone-3,4-semiquinone [endoplasmic reticulum] + 2 H2O [endoplasmic reticulum] + 1.3275e-08 prot_P30041 [extracellular] -> 4-hydroxyestrone [endoplasmic reticulum] + H+ [endoplasmic reticulum] + H2O2 [endoplasmic reticulum]. (reversible) (No1), encoded by PRDX6.
- 17beta-estradiol-3,4-semiquinone [lysosome] + 2 H2O [lysosome] + 1.3275e-08 prot_P30041 [extracellular] -> 4-hydroxy-17beta-estradiol [lysosome] + H2O2 [lysosome]. (No1), encoded by PRDX6.
- 4-hydroxy-17beta-estradiol [lysosome] + H2O2 [lysosome] + 2.9026e-07 prot_P30041 [extracellular] -> 17beta-estradiol-3,4-semiquinone [lysosome] + 2 H2O [lysosome]. (reversible) (No1), encoded by PRDX6.
- 17beta-estradiol-2,3-semiquinone [lysosome] + 2 H2O [lysosome] + 1.3275e-08 prot_P30041 [extracellular] -> 2-hydroxyestradiol-17beta [lysosome] + H+ [lysosome] + H2O2 [lysosome]. (No1), encoded by PRDX6.
- 2-hydroxyestradiol-17beta [lysosome] + H+ [lysosome] + H2O2 [lysosome] + 2.9026e-07 prot_P30041 [extracellular] -> 17beta-estradiol-2,3-semiquinone [lysosome] + 2 H2O [lysosome]. (reversible) (No1), encoded by PRDX6.